Bacterial secretion system - Chlamydia psittaci C19/98
KEGG pathway chc03070
Organism: Chlamydia psittaci C19/98 (Prokaryotes > Bacteria > Chlamydiota > Chlamydia)
Genes are placed on KEGG's reference pathway by orthology. The organism may not use every step.
Class: Environmental Information Processing > Membrane transport

Gram-negative bacteria secrete a wide range of proteins whose functions include biogenesis of organelles, such as pilli and flagella, nutrient acquisition, virulence, and efflux of drugs and other toxins. Six distinct secretion systems have been shown to mediate protein export through the inner and outer membranes of Gram-negative bacteria. These pathways are highly conserved throughout the Gram-negative bacterial species. In Gram-positive bacteria, secreted proteins are commonly translocated across the single membrane by the Sec pathway or the two-arginine (Tat) pathway.

Genes:
  CPS0C_0042: conserved hypothetical protein [K04056]
  CPS0C_0046: bacterial type II/III secretion system protein [K03219]
  CPS0C_0506: secretion and cellular translocation protein W [K04058]
  CPS0C_1009: putative type III secretion system protein [K03222]
  CPS0C_1012: secretion and cellular translocation protein R [K03226]
  CPS0C_1013: secretion and cellular translocation protein S [K03227]
  CPS0C_1014: putative type III secretion inner membrane protein [K03228]
  CPS0C_0508: type III secretion system protein [K03229]
  CPS0C_0507: putative membrane transport protein [K03230]
  CPS0C_0041: type III secretion system ATPase [K03224; EC 7.4.2.8]
  CPS0C_1011: secretion and cellular translocation protein L [K03223]
  CPS0C_1022: putative general secretion pathway protein D [K02453]
  CPS0C_1020: putative general secretion pathway protein F [K02455]
  CPS0C_1021: putative general secretion pathway protein E [K02454; EC 7.4.2.8]
  secD (CPS0C_0205): bifunctional preprotein translocase subunit SecD/SecF [K12257]
  secE (CPS0C_0756): preprotein translocase subunit secE [K03073]
  secG (CPS0C_0348): preprotein translocase subunit [K03075]
  secY (CPS0C_0126): preprotein translocase subunit [K03076]
  yajC (CPS0C_0949): preprotein translocase subunit [K03210]
  yidC (CPS0C_0520): putative inner membrane protein translocase component YidC [K03217]
  secA (CPS0C_0999): preprotein translocase SecA subunit [K03070; EC 7.4.2.8]
  ftsY (CPS0C_0853): putative cell division protein [K03110]
  ffh (CPS0C_0715): signal recognition particle protein [K03106; EC 3.6.5.4]
